Enterobacter-Hormaechei (paromita98/RECONSTRUCTION-OF-GENOME-SCALE-METABOLIC-MODEL): chlorpyrifos degradation
Organism: Enterobacter hormaechei
3 reactions and 1 gene.

1. rxn03721 (rxn03721_c0), EC 3.1.8.1
   H2O + DNTP <=> H+ + PNP + DETP  (cytosol)
   Genes: NZ_CP035385_1_4609551_4608229

2. rxn03837 (rxn03837_c0), EC 3.1.8.1
   H2O + Paraoxon <=> H+ + PNP + Diethylphosphoric acid  (cytosol)
   Genes: NZ_CP035385_1_4609551_4608229

3. rxn11584 (rxn11584_c0), EC 3.1.8.1
   H2O + Aryl dialkyl phosphate <=> H+ + Phenol + Dialkyl phosphate  (cytosol)
   Genes: NZ_CP035385_1_4609551_4608229